CL_bin_2_pep (JianfengLiu1/Biohydrogen_GEMs_iMeta): Galactose metabolism
Organism: an organism or community that the file does not name
4 reactions and 1 gene.
The model file names no subsystems; reactions are grouped by the subsystem or pathway that their identifiers have in BiGG, VMH, KEGG or MetaCyc, so a group may be only a fragment of its pathway.

- D-Galactose 6-phosphate <=> D-Tagatose 6-phosphate in the cytosol. Galactose-6-phosphate isomerase, no gene assigned.
- CTP + D-Tagatose 6-phosphate => CDP + H+ + D-Tagatose 1,6-biphosphate in the cytosol. CT6PT, encoded by CL_bin_2_GM001604.
- D-Tagatose 6-phosphate + UTP => H+ + D-Tagatose 1,6-biphosphate + UDP in the cytosol. UT6PT, encoded by CL_bin_2_GM001604.
- Alpha-D-Galactose 1-phosphate + H+ + UTP <=> Diphosphate + UDPgalactose in the cytosol. Galactose 1 phosphate uridylyltransferase (EC 2.7.7.10, 2.7.7.64), no gene assigned.